GCA_000742135.1 (dienerlab/2026_strain_course): PWY2
Organism: an organism or community that the file does not name
4 reactions and 2 genes.

- 2 H2O2 -> 2 H2O + O2 in the cytosol. hydrogen-peroxide:hydrogen-peroxide oxidoreductase (EC 1.11.1.6, 1.11.1.21), encoded by KN046818_1_1758 or KN046818_1_4044. KEGG R00009; MetaNetX MNXR96455.
- H2O2 + Methanol -> 2 H2O + Formaldehyde in the cytosol. methanol:hydrogen-peroxide oxidoreductase (EC 1.11.1.6, 1.11.1.21), encoded by KN046818_1_1758 or KN046818_1_4044. KEGG R00602; MetaNetX MNXR103159.
- 3 O2 + 2 3-Hydroxyanthranilate -> 3 H2O2 + Cinnavalininate in the cytosol. Hydorogen-peroxide:hydrogen-peroxide oxidoreductase (EC 1.11.1.6, 1.11.1.21), encoded by KN046818_1_1758 or KN046818_1_4044.
- 4 O2 + 2 3-Hydroxyanthranilate -> 2 H+ + 2 H2O2 + 2 O2- + Cinnavalininate in the cytosol. Hydorogen-peroxide:hydrogen-peroxide oxidoreductase (EC 1.11.1.6, 1.11.1.21), encoded by KN046818_1_1758 or KN046818_1_4044.